Model Exported from COBRA Toolbox (emilpaulitz/PCM): exchange
Organism: an organism or community that the file does not name
21 reactions.

1. C00026[c]_EX (Exch_C00026[c])
   <-> alpha-Ketoglutarate, 2-Oxoglutarate [cytosol] + 5 constraint for import of oxaloacetate wrt carbon balance [chloroplast]

2. C00022[c]_EX (Exch_C00022[c])
   <-> Pyruvate [cytosol] + 3 constraint for import of oxaloacetate wrt carbon balance [chloroplast]

Boundary reactions, cytosol, both ways: Adenosine 5-triphosphate; Adenosine 5-diphosphate; Orthophosphate; Glucose; Oxaloacetate; Phosphoenolpyruvate; Dihydroxyacetone phosphate; Glyceraldehyde 3-phosphate; Malate; Glycolate; 3-Phosphoglycerate; D-Ribulose 5-phosphate; Maltose; D-Xylulose 5-phosphate; D-glycerate; D-Erythrose 4-phosphate; gamma-L-Glutamyl-L-cysteine; 5,6,7,8-Tetrahydrofolate; Ammonia.